AGORA2 Chlorobium phaeobacteroides DSM 266: Exchange/demand reaction
Organism: Chlorobium phaeobacteroides DSM 266
133 reactions and 104 genes.

1. Demand for ATP, Cytosolic
   ATP + Water -> ADP + proton + hydrogenphosphate  (cytosol)

2. DNA replication
   -> DNA replication  (cytosol)
   Genes: (CPHA266_RS11920 or CPHA266_RS13005) and (CPHA266_RS08560 or CPHA266_RS08565) and CPHA266_RS02480 and CPHA266_RS00005 and unknown gene and (CPHA266_RS06180 or CPHA266_RS08135) and unknown gene and CPHA266_RS07945 and (CPHA266_RS03135 or CPHA266_RS08845) and CPHA266_RS13835 and CPHA266_RS02570 and CPHA266_RS00010 and (CPHA266_RS00580 or CPHA266_RS11305) and CPHA266_RS13810 and unknown gene and CPHA266_RS03050 and CPHA266_RS03510 and unknown genes and CPHA266_RS11925 and CPHA266_RS02630 and unknown gene and CPHA266_RS00170

3. Protein biosynthesis
   -> Protein biosynthesis  (cytosol)
   Genes: CPHA266_RS12535 and CPHA266_RS08555 and CPHA266_RS12510 and CPHA266_RS12955 and CPHA266_RS12565 and CPHA266_RS12550 and unknown genes and CPHA266_RS02215 and CPHA266_RS12455 and CPHA266_RS10530 and CPHA266_RS05255 and CPHA266_RS02870 and CPHA266_RS03010 and CPHA266_RS10440 and unknown gene and CPHA266_RS12525 and CPHA266_RS10830 and CPHA266_RS12495 and CPHA266_RS07855 and CPHA266_RS02080 and CPHA266_RS12970 and CPHA266_RS12530 and CPHA266_RS12465 and CPHA266_RS11795 and CPHA266_RS01920 and CPHA266_RS09840 and CPHA266_RS12520 and CPHA266_RS10445 and CPHA266_RS10785 and CPHA266_RS09845 and CPHA266_RS01210 and CPHA266_RS01205 and CPHA266_RS02005 and CPHA266_RS14945 and CPHA266_RS12975 and CPHA266_RS09130 and CPHA266_RS01265 and CPHA266_RS01875 and CPHA266_RS12570 and CPHA266_RS12390 and CPHA266_RS12890 and CPHA266_RS12540 and CPHA266_RS12460 and CPHA266_RS14010 and CPHA266_RS12505 and CPHA266_RS01200 and CPHA266_RS13000 and CPHA266_RS12500 and CPHA266_RS03025 and CPHA266_RS12480 and CPHA266_RS12415 and CPHA266_RS12425 and CPHA266_RS12420 and CPHA266_RS14000 and CPHA266_RS12995 and CPHA266_RS07840 and CPHA266_RS12405 and CPHA266_RS10345 and CPHA266_RS12515 and CPHA266_RS04815 and CPHA266_RS12965 and CPHA266_RS09000 and CPHA266_RS09630 and CPHA266_RS13010 and CPHA266_RS12470 and CPHA266_RS12545 and unknown gene and CPHA266_RS12450 and CPHA266_RS14985 and CPHA266_RS12475 and CPHA266_RS04230 and CPHA266_RS12485 and CPHA266_RS08920 and CPHA266_RS12445 and CPHA266_RS12675 and CPHA266_RS10450

4. RNA transcription
   -> RNA transcription  (cytosol)
   Genes: unknown genes and CPHA266_RS12925 and CPHA266_RS07845 and CPHA266_RS01895 and CPHA266_RS01215 and unknown gene and CPHA266_RS10525 and CPHA266_RS12410 and CPHA266_RS05730 and unknown gene and CPHA266_RS14215 and CPHA266_RS01220

Boundary reactions, cytosol, leaves the system: 4-Hydroxy-benzyl alcohol; 5-deoxyribose.

Boundary reactions, extracellular space, both ways: meso-2,6-Diaminoheptanedioate; 4-Aminobenzoate; 7-Aminoclonazepam; Acetate; N-acetyl-D-glucosamine; Adenine; Adenosine; Adenosylcobalamin; L-alanine; L-alanyl-L-aspartate; L-alanyl-L-glutamine; L-alanyl-L-glutamate; L-alanylglycine; L-alanyl-L-histidine; L-alanyl-L-leucine; L-alanyl-L-threonine; 7-Amino Nitrozepam; Arbutin; L-arginine; L-asparagine; L-aspartate; Biotin; benzoate; Benzamide; calcium(2+); Cob(I)alamin; Cob(II)alamin; Cadmium; L-cysteinylglycine; Chloramphenicol; cholesterol; Citrate; Chloride; Carbon dioxide; Co2+; Cu2+; L-cysteine; Clonazepam; Fe2+; Fe3+; Folate; Formate; D-Fructose; Fumarate; galactitol; D-Glucosamine; D-glucose; L-glutamine; L-glutamate; Glycine; Glycyl-L-asparagine; Glycyl-L-aspartate; Glycerol; Gly-Cys; Glycyl-L-glutamine; Glycyl-L-glutamate; Glycylleucine; Glycyl-L-methionine; Glycylphenylalanine; Glycylproline; Glycyl-L-tyrosine; Guanine; proton; Water; Hydrogen sulfide; Hg2+; L-histidine; Hypoxanthine; L-isoleucine; Inosine; potassium; L-lactate; L-leucine; L-lysine; Maltose; D-Mannose; L-methionine; L-methionyl-L-alanine; magnesium; Mn2+; D-Mannitol; Menaquinone 8; Sodium; Nicotinate; Nicotinamide; Nitrosochloramphenicol; Ammonium; Nitrate; Nitrazepam, Benzalin, Neozepam; O2; octadecanoate (n-C18:0); Ornithine; Orotate; Lead; L-phenylalanine; Protoheme; hydrogenphosphate; (R)-Pantothenate; L-proline; Putrescine; Pyridoxamine; Pyridoxal; Pyridoxal 5-phosphate; Pyridoxine; Pyruvate; R406; R788 (Fostamatinib); Riboflavin; Salicin; D-glucitol; L-serine; sulfate; Spermidine; Succinate; Sucrose; Thiamin; L-threonine; Thymidine; Trehalose; L-tryptophan; tetradecanoate (n-C14:0); L-tyrosine; uracil; L-valine; Xanthine; Zinc.

Boundary reactions, cytosol, both ways: Produced biomass.

Genes: CPHA266_RS11920, CPHA266_RS13005, CPHA266_RS08560, CPHA266_RS08565, CPHA266_RS02480, CPHA266_RS00005, CPHA266_RS06180, CPHA266_RS08135, CPHA266_RS07945, CPHA266_RS03135, CPHA266_RS08845, CPHA266_RS13835, CPHA266_RS02570, CPHA266_RS00010, CPHA266_RS00580, CPHA266_RS11305, CPHA266_RS13810, CPHA266_RS03050, CPHA266_RS03510, CPHA266_RS11925, CPHA266_RS02630, CPHA266_RS00170, CPHA266_RS12535, CPHA266_RS08555, CPHA266_RS12510, CPHA266_RS12955, CPHA266_RS12565, CPHA266_RS12550, CPHA266_RS02215, CPHA266_RS12455, CPHA266_RS10530, CPHA266_RS05255, CPHA266_RS02870, CPHA266_RS03010, CPHA266_RS10440, CPHA266_RS12525, CPHA266_RS10830, CPHA266_RS12495, CPHA266_RS07855, CPHA266_RS02080, CPHA266_RS12970, CPHA266_RS12530, CPHA266_RS12465, CPHA266_RS11795, CPHA266_RS01920, CPHA266_RS09840, CPHA266_RS12520, CPHA266_RS10445, CPHA266_RS10785, CPHA266_RS09845, CPHA266_RS01210, CPHA266_RS01205, CPHA266_RS02005, CPHA266_RS14945, CPHA266_RS12975, CPHA266_RS09130, CPHA266_RS01265, CPHA266_RS01875, CPHA266_RS12570, CPHA266_RS12390, CPHA266_RS12890, CPHA266_RS12540, CPHA266_RS12460, CPHA266_RS14010, CPHA266_RS12505, CPHA266_RS01200, CPHA266_RS13000, CPHA266_RS12500, CPHA266_RS03025, CPHA266_RS12480, CPHA266_RS12415, CPHA266_RS12425, CPHA266_RS12420, CPHA266_RS14000, CPHA266_RS12995, CPHA266_RS07840, CPHA266_RS12405, CPHA266_RS10345, CPHA266_RS12515, CPHA266_RS04815, CPHA266_RS12965, CPHA266_RS09000, CPHA266_RS09630, CPHA266_RS13010, CPHA266_RS12470, CPHA266_RS12545, CPHA266_RS12450, CPHA266_RS14985, CPHA266_RS12475, CPHA266_RS04230, CPHA266_RS12485, CPHA266_RS08920, CPHA266_RS12445, CPHA266_RS12675, CPHA266_RS10450, CPHA266_RS12925, CPHA266_RS07845, CPHA266_RS01895, CPHA266_RS01215, CPHA266_RS10525, CPHA266_RS12410, CPHA266_RS05730, CPHA266_RS14215, CPHA266_RS01220